# Biosynthesis of nucleotide sugars - Bifidobacterium adolescentis 22L
KEGG pathway badl01250
Organism: Bifidobacterium adolescentis 22L (Prokaryotes > Bacteria > Actinomycetota > Bifidobacterium)
Projected from a reference pathway through KEGG orthologs, so not all of it need apply to this organism.
Class: Pathway map

[UDP-MurNAc biosynthesis, Fru-6P => UDP-MurNAc (module M00995, complete in this genome)]
(1) D-Fructose 6-phosphate => D-Glucosamine 6-phosphate. L-Glutamine + D-Fructose 6-phosphate <=> L-Glutamate + D-Glucosamine 6-phosphate (R00768, EC 2.6.1.16). Catalysed by glutamine---fructose-6-phosphate transaminase (isomerizing): BADO_0490.
(2) D-Glucosamine 6-phosphate => alpha-D-Glucosamine 1-phosphate. alpha-D-Glucosamine 1-phosphate <=> D-Glucosamine 6-phosphate (R02060, EC 5.4.2.10). Catalysed by phosphoglucosamine mutase: BADO_1431.
(3) alpha-D-Glucosamine 1-phosphate => N-Acetyl-alpha-D-glucosamine 1-phosphate. Acetyl-CoA + alpha-D-Glucosamine 1-phosphate <=> CoA + N-Acetyl-alpha-D-glucosamine 1-phosphate (R05332, EC 2.3.1.157). Catalysed by bifunctional UDP-N-acetylglucosamine pyrophosphorylase / glucosamine-1-phosphate N-acetyltransferase: BADO_0926.
(4) N-Acetyl-alpha-D-glucosamine 1-phosphate => UDP-N-acetyl-alpha-D-glucosamine. UTP + N-Acetyl-alpha-D-glucosamine 1-phosphate <=> Diphosphate + UDP-N-acetyl-alpha-D-glucosamine (R00416, EC 2.7.7.23). Catalysed by bifunctional UDP-N-acetylglucosamine pyrophosphorylase / glucosamine-1-phosphate N-acetyltransferase: BADO_0926.
(5) UDP-N-acetyl-alpha-D-glucosamine => UDP-N-acetyl-3-(1-carboxyvinyl)-D-glucosamine. Phosphoenolpyruvate + UDP-N-acetyl-alpha-D-glucosamine <=> UDP-N-acetyl-3-(1-carboxyvinyl)-D-glucosamine + Orthophosphate (R00660, EC 2.5.1.7). Catalysed by UDP-N-acetylglucosamine 1-carboxyvinyltransferase: BADO_0191.
(6) UDP-N-acetyl-3-(1-carboxyvinyl)-D-glucosamine => UDP-N-acetylmuramate. UDP-N-acetylmuramate + NAD+ <=> UDP-N-acetyl-3-(1-carboxyvinyl)-D-glucosamine + NADH + H+ (R03191, EC 1.3.1.98). Catalysed by UDP-N-acetylmuramate dehydrogenase: BADO_0304. Alternatively: UDP-N-acetylmuramate + NADP+ <=> UDP-N-acetyl-3-(1-carboxyvinyl)-D-glucosamine + NADPH + H+ (R03192, EC 1.3.1.98). Catalysed by UDP-N-acetylmuramate dehydrogenase: BADO_0304.

[dTDP-L-Rha biosynthesis, Glc-1P => dTDP-L-Rha (module M00793, complete in this genome)]
(1) D-Glucose 1-phosphate => dTDP-glucose. dTTP + D-Glucose 1-phosphate <=> Diphosphate + dTDP-glucose (R02328, EC 2.7.7.24). Catalysed by glucose-1-phosphate thymidylyltransferase: BADO_1358.
(2) dTDP-glucose => dTDP-4-oxo-6-deoxy-D-glucose. dTDP-glucose <=> dTDP-4-oxo-6-deoxy-D-glucose + H2O (R06513, EC 4.2.1.46). Catalysed by dTDP-glucose 4,6-dehydratase: BADO_1356, BADO_1528.
(3) dTDP-4-oxo-6-deoxy-D-glucose <=> dTDP-4-dehydro-beta-L-rhamnose (R06514, EC 5.1.3.13). Catalysed by dTDP-4-dehydrorhamnose 3,5-epimerase/reductase: BADO_1357.
(4) dTDP-4-dehydro-beta-L-rhamnose => dTDP-L-rhamnose. dTDP-L-rhamnose + NADP+ <=> dTDP-4-dehydro-beta-L-rhamnose + NADPH + H+ (R02777, EC 1.1.1.133). Catalysed by dTDP-4-dehydrorhamnose 3,5-epimerase/reductase: BADO_1357.

[UDP-Glc biosynthesis, Glc => UDP-Glc (module M00549, complete in this genome)]
(1) alpha-D-Glucose => alpha-D-Glucose 6-phosphate. Polyphosphate + alpha-D-Glucose <=> Polyphosphate + alpha-D-Glucose 6-phosphate (R02189, EC 2.7.1.63). Catalysed by polyphosphate glucokinase: BADO_1014.
(2) alpha-D-Glucose 6-phosphate => D-Glucose 1-phosphate. D-Glucose 1-phosphate <=> alpha-D-Glucose 6-phosphate (R00959, EC 5.4.2.2). Catalysed by phosphoglucomutase: BADO_0371.
(3) D-Glucose 1-phosphate => UDP-glucose. UTP + D-Glucose 1-phosphate <=> Diphosphate + UDP-glucose (R00289, EC 2.7.7.9). Catalysed by UTP--glucose-1-phosphate uridylyltransferase: BADO_0866.

[UDP-Gal biosynthesis, Gal => UDP-Gal (module M00554, complete in this genome)]
(1) alpha-D-Galactose => alpha-D-Galactose 1-phosphate. ATP + alpha-D-Galactose <=> ADP + alpha-D-Galactose 1-phosphate (R01092, EC 2.7.1.6). Catalysed by galactokinase: BADO_1395.
(2) alpha-D-Galactose 1-phosphate => UDP-alpha-D-galactose. UDP-glucose + alpha-D-Galactose 1-phosphate <=> D-Glucose 1-phosphate + UDP-alpha-D-galactose (R00955, EC 2.7.7.12). Catalysed by UDPglucose--hexose-1-phosphate uridylyltransferase: BADO_1394.

[UDP-Galf biosynthesis, UDP-Glc => UDP-Galf (module M01004, complete in this genome)]
(1) UDP-glucose <=> UDP-alpha-D-galactose (R00291, EC 5.1.3.2). Catalysed by UDP-glucose 4-epimerase: BADO_0397.
(2) UDP-alpha-D-galactose <=> UDP-alpha-D-galactofuranose (R00505, EC 5.4.99.9). Catalysed by UDP-galactopyranose mutase: BADO_0167.

[Further reactions]
* UDP-glucose => UDP-glucuronate. UDP-glucose + H2O + 2 NAD+ <=> UDP-glucuronate + 2 NADH + 2 H+ (R00286, EC 1.1.1.22). Catalysed by UDPglucose 6-dehydrogenase: BADO_1524.
* D-Glucose 1-phosphate => ADP-glucose. ATP + D-Glucose 1-phosphate <=> Diphosphate + ADP-glucose (R00948, EC 2.7.7.27). Catalysed by glucose-1-phosphate adenylyltransferase: BADO_0762.
* alpha-D-Glucose 6-phosphate <=> D-Fructose 6-phosphate (R13199, EC 5.3.1.9). Catalysed by glucose-6-phosphate isomerase: BADO_0240.
* UDP-L-arabinose <=> UDP-L-arabinofuranose (R09009, EC 5.4.99.9). Catalysed by UDP-galactopyranose mutase: BADO_0167.
* D-Fructose => D-Fructose 6-phosphate. ATP + D-Fructose <=> ADP + D-Fructose 6-phosphate (R00760, EC 2.7.1.4). Catalysed by fructokinase: BADO_1147.

[Modules complete in this genome]
* UDP-Glc biosynthesis, Glc => UDP-Glc (M00549)
* UDP-Gal biosynthesis, Gal => UDP-Gal (M00554)
* dTDP-L-Rha biosynthesis, Glc-1P => dTDP-L-Rha (M00793)
* UDP-GlcNAc biosynthesis, prokaryotes, Fru-6P => UDP-GlcNAc (M00909)
* UDP-MurNAc biosynthesis, Fru-6P => UDP-MurNAc (M00995)
* UDP-Galf biosynthesis, UDP-Glc => UDP-Galf (M01004)
